One subsystem of 2702.481 (emmamglass/bacterialvaginosis_interactions), a genome-scale metabolic model of Gardnerella vaginalis: 12 reactions and 14 genes.
The model file names no subsystems; reactions are grouped by the subsystem or pathway that their identifiers have in BiGG, VMH, KEGG or MetaCyc, so a group may be only a fragment of its pathway.
Gene identifiers with a prefix, such as gvh:HMPREF9231_1307, appear to be sequence matches in KEGG and can belong to other species.

reaction | equation | compartment | EC | gene rule | PMID
Maltose alpha-D-glucosylmutase | Maltose ⇌ TRHL | cytosol | 5.4.99.16 | gvh:HMPREF9231_1307 | -
1,4-alpha-D-Glucan:orthophosphate alpha-D-glucosyltransferase | Glucose-1-phosphate + Amylose ⇌ Phosphate + Starch | cytosol | 2.4.1.1 | gva:HMPREF0424_0610 or thf:MA03_05655 or gvh:HMPREF9231_0306 or gva:HMPREF0424_0023 or gvg:HMPREF0421_21227 or gvh:HMPREF9231_1311 or gvg:HMPREF0421_20237 or gvg:HMPREF0421_21288 | -
D-Glucoside glucohydrolase | D-Glucoside + H2O ⇌ D-Glucose + ROH | cytosol | 3.2.1.21 | noa:BKM31_32915 | -
1,4-beta-D-Glucan glucohydrolase | Cellopentaose + H2O ⇌ D-Glucose + Cellotetraose | cytosol | 3.2.1.74 | - | -
Cellobiose Glucohydrolase | CELB + H2O ⇌ 2 beta-D-Glucose | cytosol | 3.2.1.21 | noa:BKM31_32915 | -
1,4-beta-D-Glucan glucohydrolase | Cellohexaose + H2O ⇌ Cellopentaose + beta-D-Glucose | cytosol | 3.2.1.74 | - | -
1,4-beta-D-Glucan glucohydrolase | H2O + Celloheptaose ⇌ beta-D-Glucose + Cellohexaose | cytosol | 3.2.1.74 | - | -
Beta-Fructofuranosidase | 6-Phosphosucrose + H2O ⇌ D-glucose-6-phosphate + D-Fructose | cytosol | 3.2.1.26 | asg:FB03_00225 | -
R06088 | Sucrose + H2O ⇌ ALPHA-D-GLUCOSE + FRUCTOSE | cytosol | 3.2.1.20, 3.2.1.26, 3.2.1.48 | asg:FB03_00225 or gwc:GWCH70_0704 | -
maltose glucohydrolase | H2O + Maltose ⇌ 2 ALPHA-D-GLUCOSE | cytosol | 3.2.1.20 | gwc:GWCH70_0704 | -
Hexokinase | FRUCTOSE + ATP ⇌ ADP + H+ + 6-O-phosphonato-beta-D-fructofuranose | cytosol | 2.7.1.1, 2.7.1.4 | gvh:HMPREF9231_0350 | -
beta-D-Glucose 1-phosphate 1,6-phosphomutase | beta-D-Glucose 1-phosphate ⇌ beta-D-Glucose 6-phosphate | cytosol | 5.4.2.6 | aarg:Aargi30884_05980 | -

Subsystem: Starch and sucrose metabolism